One subsystem of Gut microbiome atlas model msp_0072, a genome-scale metabolic model of Roseburia inulinivorans (metagenomic species pangenome msp_0072): 9 reactions.
The model file names no subsystems; reactions are grouped by the subsystem or pathway that their identifiers have in BiGG, VMH, KEGG or MetaCyc, so a group may be only a fragment of its pathway.

1. N-Formylanthranilate amidohydrolase, EC 3.5.1.9
   H2O + Formylanthranilate ⇌ Formate + H+ + Anthranilate  (cytosol)

2. N-Formyl-L-kynurenine amidohydrolase, EC 3.5.1.9
   H2O + N-Formylkynurenine ⇌ Formate + H+ + L-Kynurenine  (cytosol)

3. Aryl-formylamine amidohydrolase, EC 3.5.1.9
   H2O + 5-Hydroxy-N-formylkynurenine ⇌ Formate + H+ + 5-Hydroxykynurenine  (cytosol)

4. 2-Oxoadipate:lipoamde 2-oxidoreductase(decarboxylating and, EC 1.2.4.2, 1.8.1.4, 2.3.1.61
   NAD + CoA + 2-Oxoadipate → NADH + CO2 + Glutaryl-CoA  (cytosol)

5. Indole-3-acetaldehyde:NAD+ oxidoreductase, EC 1.2.1.3
   H2O + NAD + Indoleacetaldehyde → NADH + 2 H+ + Indoleacetate  (cytosol)

6. Indole-3-acetamide amidohydrolase, EC 3.5.1.4
   H2O + Indole-3-acetamide → NH3 + Indoleacetate  (cytosol)

7. Indole-3-acetamide hydro-lyase, EC 4.2.1.84
   Indole-3-acetamide → H2O + 3-Indoleacetonitrile  (cytosol)

8. 5-Hydroxyindoleacetaldehyde:NAD+ oxidoreductase, EC 1.2.1.3
   H2O + NAD + 5-Hydroxyindoleacetaldehyde → NADH + 2 H+ + 5-Hydroxyindoleacetate  (cytosol)

9. Hydorogen-peroxide:hydrogen-peroxide oxidoreductase, EC 1.11.1.6
   4 O2 + 2 3-Hydroxyanthranilate → 2 H2O2 + 2 O2- + Cinnavalininate  (cytosol)

Subsystem: Tryptophan metabolism